Cell wall biosynthesis in Escherichia coli PA11
Subsystem of AGORA2 Escherichia coli PA11, a genome-scale metabolic model of Escherichia coli PA11, version 2.01. It holds 36 reactions and 22 genes.

- Ethanolamine => Acetaldehyde + Ammonium in the cytosol. Ethanolamine ammonia-lyase (EC 4.3.1.7), encoded by BB94_RS09500 or BB94_RS09505.
- Acetyl-CoA + D-Glucosamine 1-phosphate => N-Acetyl-D-glucosamine 1-phosphate + CoA + H+ in the cytosol. glucosamine-1-phosphate N-acetyltransferase (EC 2.3.1.157), encoded by 1051349.3.4516_5_4.peg.
- ATP + Ammonium + Undecaprenyl-diphospho-N-acetylmuramoyl-(N-acetylglucosamine)-L-alanyl-D-glutamyl-L-lysyl-D-alanyl-D-alanine => ADP + H+ + phosphate + Undecaprenyl-diphospho-N-acetylmuramoyl-(N-acetylglucosamine)-L-alanyl-D-glutaminyl-L-lysyl-D-alanyl-D-alanine in the cytosol. glutamine synthetase (uaaAgld) (EC 6.3.1.2), encoded by BB94_RS02460.
- 3-hydroxyadipyl-CoA + NAD+ => 2 H+ + NADH + 3-Oxoadipyl-CoA in the cytosol. 3-hydroxybutyryl-CoA dehydrogenase (EC 1.1.1.157), no gene assigned.
- Glycerol 3-phosphate + fa6coa,Iso-C16:0 CoA Isohexadecanoyl-CoA <=> 1-hexadecanoyl-sn-glycerol 3-phosphate + CoA in the cytosol. Hexadecanoyl(palmitoyl)-glycerol-3-phosphate O-acyltransferase, encoded by BB94_RS01560 or (BB94_RS16650 and BB94_RS06595).
- D-Glucosamine 1-phosphate <=> D-Glucosamine 6-phosphate in the cytosol. phosphoglucosamine mutase (EC 5.4.2.10), encoded by 1051349.3.3868_3.peg.
- Glycerol 3-phosphate + Stearoyl-CoA (n-C18:0CoA) => 1-octadecanoyl-sn-glycerol 3-phosphate + CoA in the cytosol. Stearoyl-glycerol-3-phosphate O-acyltransferase, encoded by BB94_RS01560 or (BB94_RS16650 and BB94_RS06595).
- Glycerol 3-phosphate + Tetradecanoyl-CoA (n-C14:0CoA) <=> 1-tetradecanoyl-sn-glycerol 3-phosphate + CoA in the cytosol. Tetradecanoyl-CoA(myristoyl)-glycerol-3-phosphate O-acyltransferase, encoded by BB94_RS01560 or (BB94_RS06595 and BB94_RS16650).
- dTDP-4-dehydro-6-deoxy-alpha-D-glucose(2-) + L-glutamate => 2-Oxoglutarate + dTDP-4-amino-4,6-dideoxy-D-galactose in the cytosol. dTDP-4-amino-4,6-dideoxy-D-glucose transaminase (EC 2.6.1.59), encoded by BB94_RS02830.
- Acetyl-CoA + dTDP-4-amino-4,6-dideoxy-D-galactose => CoA + dTDP-4-acetamido-4,6-dideoxy-D-galactose + H+ in the cytosol. dTDP-4-amino-4,6-dideoxy-D-glucose acetyltransferase (EC 2.3.1.210), encoded by BB94_RS02835.
- dTDP-4-dehydro-6-deoxy-alpha-D-glucose(2-) => dTDP-4-dehydro-6-deoxy-L-mannose(2-) in the cytosol. DTDP-4-Dehydrorhamnose 3, 5-Epimerase (EC 5.1.3.13), no gene assigned.
- Myristoyllipoteichoic acid (n=24), linked, unsubstituted + 24 UDP-N-acetyl-alpha-D-glucosamine(2-) <=> 24 H+ + Myristoyllipoteichoic acid (n=24), linked, N-acetyl-D-glucosamine + 24 UDP in the cytosol. myristoyl-lipoteichoic acid synthesis (n=24), linked, N-acetylglucosamine substituted (EC 2.7.8.-), encoded by BB94_RS02865.
- Palmitoyllipoteichoic acid (n=24), linked, unsubstituted + 24 UDP-N-acetyl-alpha-D-glucosamine(2-) <=> 24 H+ + Palmitoyllipoteichoic acid (n=24), linked, N-acetyl-D-glucosamine + 24 UDP in the cytosol. palmitoyl-lipoteichoic acid synthesis (n=24), linked, N-acetylglucosamine substituted (EC 2.7.8.-), encoded by BB94_RS02865.
- Stearoyllipoteichoic acid (n=24), linked, unsubstituted + 24 UDP-N-acetyl-alpha-D-glucosamine(2-) <=> 24 H+ + Stearoyllipoteichoic acid (n=24), linked, N-acetyl-D-glucosamine + 24 UDP in the cytosol. stearoyl-lipoteichoic acid synthesis (n=24), linked, N-acetylglucosamine substituted (EC 2.7.8.-), encoded by BB94_RS02865.
- Anteisopentadecanoyllipoteichoic acid (n=24), linked, unsubstituted + 24 UDP-N-acetyl-alpha-D-glucosamine(2-) <=> Anteisopentadecanoyllipoteichoic acid (n=24), linked, N-acetyl-D-glucosamine + 24 H+ + 24 UDP in the cytosol. anteisopentadecanoyl-lipoteichoic acid synthesis (n=24), linked, N-acetylglucosamine substituted (EC 2.7.8.-), encoded by BB94_RS02865.
- Anteisoheptadecanoyllipoteichoic acid (n=24), linked, unsubstituted + 24 UDP-N-acetyl-alpha-D-glucosamine(2-) <=> Anteisoheptadecanoyllipoteichoic acid (n=24), linked, N-acetyl-D-glucosamine + 24 H+ + 24 UDP in the cytosol. anteisoheptadecanoyl-lipoteichoic acid synthesis (n=24), linked, N-acetylglucosamine substituted (EC 2.7.8.-), encoded by BB94_RS02865.
- Isotetradecanoyllipoteichoic acid (n=24), linked, unsubstituted + 24 UDP-N-acetyl-alpha-D-glucosamine(2-) <=> 24 H+ + Isotetradecanoyllipoteichoic acid (n=24), linked, N-acetyl-D-glucosamine + 24 UDP in the cytosol. isotetradecanoyl-lipoteichoic acid synthesis (n=24), linked, N-acetylglucosamine substituted (EC 2.7.8.-), encoded by BB94_RS02865.
- Isopentadecanoyllipoteichoic acid (n=24), linked, unsubstituted + 24 UDP-N-acetyl-alpha-D-glucosamine(2-) <=> 24 H+ + Isopentadecanoyllipoteichoic acid (n=24), linked, N-acetyl-D-glucosamine + 24 UDP in the cytosol. isopentadecanoyl-lipoteichoic acid synthesis (n=24), linked, N-acetylglucosamine substituted (EC 2.7.8.-), encoded by BB94_RS02865.
- Isohexadecanoyllipoteichoic acid (n=24), linked, unsubstituted + 24 UDP-N-acetyl-alpha-D-glucosamine(2-) <=> 24 H+ + Isohexadecanoyllipoteichoic acid (n=24), linked, N-acetyl-D-glucosamine + 24 UDP in the cytosol. isohexadecanoyl-lipoteichoic acid synthesis (n=24), linked, N-acetylglucosamine substituted (EC 2.7.8.-), encoded by BB94_RS02865.
- Isoheptadecanoyllipoteichoic acid (n=24), linked, unsubstituted + 24 UDP-N-acetyl-alpha-D-glucosamine(2-) <=> 24 H+ + Isoheptadecanoyllipoteichoic acid (n=24), linked, N-acetyl-D-glucosamine + 24 UDP in the cytosol. isoheptadecanoyl-lipoteichoic acid synthesis (n=24), linked, N-acetylglucosamine substituted (EC 2.7.8.-), encoded by BB94_RS02865.
- H+ + NADPH + UDP-N-acetyl-3-O-(1-carboxyvinyl)-D-glucosamine => NADP+ + UDP-N-acetylmuramate in the cytosol. UDP-N-acetylenolpyruvoylglucosamine reductase (EC 1.1.1.158), encoded by BB94_RS01920.
- L-alanine + ATP + UDP-N-acetylmuramate => ADP + H+ + phosphate + UDP-N-acetylmuramoyl-L-alanine in the cytosol. UDP-N-acetylmuramoyl-L-alanine synthetase (EC 6.3.2.8), encoded by BB94_RS22375.
- ATP + D-Glutamate + UDP-N-acetylmuramoyl-L-alanine => ADP + H+ + phosphate + UDP-N-acetylmuramoyl-L-alanyl-D-glutamate in the cytosol. UDP-N-acetylmuramoyl-L-alanyl-D-glutamate synthetase (EC 6.3.2.9), encoded by BB94_RS22390.
- meso-2,6-Diaminoheptanedioate + ATP + UDP-N-acetylmuramoyl-L-alanyl-D-glutamate => ADP + H+ + phosphate + UDP-N-acetylmuramoyl-L-alanyl-D-gamma-glutamyl-meso-2,6-diaminopimelate in the cytosol. UDP-N-acetylmuramoyl-L-alanyl-D-glutamyl-meso-2,6-diaminopimelate synthetase (EC 6.3.2.13), encoded by BB94_RS22405.
- D-Alanyl-D-alanine + ATP + UDP-N-acetylmuramoyl-L-alanyl-D-gamma-glutamyl-meso-2,6-diaminopimelate => ADP + H+ + phosphate + UDP-N-acetylmuramoyl-L-alanyl-D-glutamyl-meso-2,6-diaminopimeloyl-D-alanyl-D-alanine in the cytosol. UDP-N-acetylmuramoyl-L-alanyl-D-glutamyl-meso-2,6-diaminopimeloyl-D-alanyl-D-alanine synthetase (EC 6.3.2.15), no gene assigned.
- Undecaprenyl phosphate + UDP-N-acetylmuramoyl-L-alanyl-D-glutamyl-meso-2,6-diaminopimeloyl-D-alanyl-D-alanine => Undecaprenyl-diphospho-N-acetylmuramoyl-L-alanyl-D-glutamyl-meso-2,6-diaminopimeloyl-D-alanyl-D-alanine + UMP in the cytosol. phospho-N-acetylmuramoyl-pentapeptide-transferase (meso-2,6-diaminopimelate) (EC 2.7.8.13), encoded by BB94_RS22395.
- UDP-N-acetyl-alpha-D-glucosamine(2-) + Undecaprenyl-diphospho-N-acetylmuramoyl-L-alanyl-D-glutamyl-meso-2,6-diaminopimeloyl-D-alanyl-D-alanine => H+ + Undecaprenyl-diphospho-N-acetylmuramoyl-(N-acetylglucosamine)-L-ala-D-glu-meso-2,6-diaminopimeloyl-D-ala-D-ala + UDP in the cytosol. UDP-N-acetylglucosamine-N-acetylmuramyl-(pentapeptide)pyrophosphoryl-undecaprenol N-acetylglucosamine transferase (EC 2.4.1.227), encoded by BB94_RS22380.
- ATP + Ammonium + Undecaprenyl-diphospho-N-acetylmuramoyl-(N-acetylglucosamine)-L-ala-D-glu-meso-2,6-diaminopimeloyl-D-ala-D-ala => ADP + H+ + phosphate + Undecaprenyl-diphospho-N-acetylmuramoyl-(N-acetylglucosamine)-L-alanyl-D-glutaminyl-meso-2,6-diaminopimeloyl-D-alanyl-D-alanine in the cytosol. glutamine synthetase (uaagmda) (EC 6.3.1.2), encoded by BB94_RS02460.
- Peptidoglycan polymer (n-1 subunits) + H+ + Undecaprenyl-diphospho-N-acetylmuramoyl-(N-acetylglucosamine)-L-ala-D-glu-meso-2,6-diaminopimeloyl-D-ala-D-ala => Peptidoglycan polymer (n subunits) + CO2 + Undecaprenyl diphosphate in the cytosol. Peptidoglycan subunit synthesis, encoded by BB94_RS04715 or BB94_RS22095.
- H2O + Undecaprenyl diphosphate => H+ + phosphate + Undecaprenyl phosphate in the cytosol. undecaprenyl-diphosphatase (EC 3.6.1.27), encoded by BB94_RS06605.
- UDP-N-acetyl-alpha-D-glucosamine(2-) + Undecaprenyl phosphate => UMP + Undecaprenyl diphospho N-acetyl-glucosamine in the cytosol. UDP-N-acetylglucosamine:undecaprenylphosphate N-acetylglucosamine -1-phosphate transferase (EC 2.7.8.33), encoded by BB94_RS02865.
- UDP-N-acetylmuramoyl-L-alanyl-gamma-D-glutamyl-L-lysyl-D-alanyl-D-alanine + Undecaprenyl phosphate => Undecaprenyl-diphospho-N-acetylmuramoyl-L-alanyl-gamma-D-glutamyl-L-lysyl-D-alanyl-D-alanine + UMP in the cytosol. phospho-N-acetylmuramoyl-pentapeptide-transferase (gamma-glutamate) (EC 2.7.8.13), encoded by BB94_RS22395.
- Undecaprenyl-diphospho-N-acetylmuramoyl-L-alanyl-gamma-D-glutamyl-L-lysyl-D-alanyl-D-alanine + UDP-N-acetyl-alpha-D-glucosamine(2-) => H+ + Undecaprenyl-diphospho-N-acetylmuramoyl-(N-acetylglucosamine)-L-alanyl-gamma-D-glutamyl-L-lysyl-D-alanyl-D-alanine + UDP in the cytosol. UDP-N-acetylglucosamine-N-acetylmuramyl-(pentapeptide)pyrophosphoryl-undecaprenol N-acetylglucosamine transferase (EC 2.4.1.227), encoded by BB94_RS22380.
- ATP + Ammonium + Undecaprenyl-diphospho-N-acetylmuramoyl-(N-acetylglucosamine)-L-alanyl-gamma-D-glutamyl-L-lysyl-D-alanyl-D-alanine => ADP + H+ + phosphate + Undecaprenyl-diphospho-N-acetylmuramoyl-(N-acetylglucosamine)-L-alanyl-D-isoglutaminyl-L-lysyl-D-alanyl-D-alanine in the cytosol. glutamine synthetase (uaaGgla) (EC 6.3.1.2), encoded by BB94_RS02460.
- Farnesyl diphosphate + 8 Isopentenyl diphosphate => 8 Diphosphate + Undecaprenyl diphosphate in the cytosol. Undecaprenyl diphosphate synthase (EC 2.5.1.31), encoded by BB94_RS21980.
- 2-Octaprenyl-6-methoxy-1,4-benzoquinone + S-Adenosyl-L-methionine => 2-Octaprenyl-3-methyl-6-methoxy-1,4-benzoquinone + S-Adenosyl-L-homocysteine + H+ in the cytosol. URFGTT (EC 2.1.1.-), encoded by 1051349.3.4607_13.peg.

Genes: BB94_RS02865, BB94_RS09500, BB94_RS09505, 1051349.3.4516_5_4.peg, BB94_RS02460, BB94_RS01560, BB94_RS16650, BB94_RS06595, BB94_RS22395, BB94_RS04715, BB94_RS22095, 1051349.3.3868_3.peg, BB94_RS02835, BB94_RS02830, BB94_RS22405, BB94_RS22380, BB94_RS22390, BB94_RS22375, BB94_RS01920, BB94_RS06605, BB94_RS21980, 1051349.3.4607_13.peg